Cysteine and methionine metabolism in Saccharomyces cerevisiae S288C
Subsystem of Model Exported from COBRA Toolbox (hongzhonglu/yeast_GEM_multi_omics_analysis), a genome-scale metabolic model of Saccharomyces cerevisiae S288C. It holds 22 reactions and 24 genes.

1. 5'-methylthioadenosine phosphorylase (r_0075)
   5'-S-methyl-5'-thioadenosine + phosphate => adenine + S-methyl-5-thio-alpha-D-ribose 1-phosphate  (cytoplasm)
   Genes: MEU1

2. 5-methylthioribose-1-phosphate isomerase (r_0087)
   S-methyl-5-thio-alpha-D-ribose 1-phosphate <=> S-methyl-5-thio-D-ribulose 1-phosphate  (cytoplasm)
   Genes: MRI1

3. 5-methylthio-5-deoxy-D-ribulose 1-phosphate dehydratase (r_0086)
   S-methyl-5-thio-D-ribulose 1-phosphate => 5-(methylsulfanyl)-2,3-dioxopentyl phosphate + H2O  (cytoplasm)
   Genes: MDE1
   Note: MetaNetX ID curated (PR #220)

4. 2,3-diketo-5-methylthio-1-phosphopentane degradation reaction (r_0013)
   5-(methylsulfanyl)-2,3-dioxopentyl phosphate + 3 H2O => 4-methylthio-2-oxobutanoate + formate + 6 H+ + phosphate  (cytoplasm)
   Genes: UTR4 and ADI1

5. 2-keto-4-methylthiobutyrate transamination (r_0026)
   4-methylthio-2-oxobutanoate + L-glutamate => 2-oxoglutarate + L-methionine  (cytoplasm)
   Genes: BAT1 or BAT2 or ARO8 or ARO9

6. 2-aminobutanoate:2-oxoglutarate aminotransferase (r_4355)
   2-oxobutanoate + L-glutamate <=> 2-oxoglutarate + 2-aminobutanoate  (cytoplasm)
   Note: added after the Biolog update (PR #149); 2-aminobutanoate_N Source

7. methionine adenosyltransferase (r_0726)
   ATP + H2O + L-methionine => diphosphate + phosphate + S-adenosyl-L-methionine  (cytoplasm)
   Genes: SAM2 or SAM1

8. diphthine synthase (r_0359)
   2-(3-amino-3-carboxypropyl)-L-histidine + S-adenosyl-L-methionine => 2-[3-carboxy-3-(methylammonio)propyl]-L-histidine + H+ + S-adenosyl-L-homocysteine  (cytoplasm)
   Genes: DPH5

9. adenosylhomocysteinase (r_0144)
   H2O + S-adenosyl-L-homocysteine => adenosine + L-homocysteine  (cytoplasm)
   Genes: SAH1

10. 5-methyltetrahydropteroyltriglutamate-homocysteine S-methyltransferase (r_0085)
   5-methyltetrahydropteroyltri-L-glutamic acid + L-homocysteine => L-methionine + tetrahydropteroyltri-L-glutamic acid  (cytoplasm)
   Genes: MET6

11. L-methionine:oxidized-thioredoxin S-oxidoreductase (r_4202)
   H2O + L-methionine + TRX1 disulphide <=> H+ + TRX1 + L-Methionine S-oxide  (cytoplasm)
   Genes: YKL069W
   Note: added after new annotation (PR #142) | model.S(601,3569) curated (PR #222)

12. N-Acyl-Aliphatic-L-Amino Acid Amidohydrolase (r_4397)
   H2O + N(alpha)-acetyl-L-methionine <=> acetate + L-methionine  (cytoplasm)
   Note: added after the Biolog update (PR #149); N(alpha)-acetyl-L-methionine_S Source

13. homocysteine S-methyltransferase (r_0544)
   L-homocysteine + S-adenosyl-L-methionine => H+ + L-methionine + S-adenosyl-L-homocysteine  (cytoplasm)
   Genes: MHT1 or SAM4

14. methionine synthase (r_0727)
   5-methyltetrahydrofolate + L-homocysteine => L-methionine + THF  (cytoplasm)
   Genes: MET6
   Note: model.S(601,584) curated (PR #222)

15. Iron sulfur cluster assembly protein 2, mitochondrial (Iron sulfur cluster scaffold protein 2) (r_4325)
   S-sulfanyl-[L-cysteine desulfurase] + [disordered-form [Fe-S] cluster scaffold protein] => S-sulfanyl-[cysteine desulfurase]-[disordered-form scaffold protein] complex  (cytoplasm)
   Genes: ISU2 or ISU1
   Note: added after new annotation (PR #142)

16. 3-Sulfino-L-alanine 4-carboxy-lyase (r_4374)
   H2O + 3-sulfino-L-alanine => H+ + L-alanine + sulphite  (cytoplasm)

17. Amino-Acid N-Acetyltransferase (r_4380)
   CoA + H+ + N-acetyl-L-cysteine <=> acetyl-CoA + L-cysteine  (cytoplasm)

18. homoserine O-trans-acetylase (r_0549)
   acetyl-CoA + L-homoserine => CoA + O-acetyl-L-homoserine  (cytoplasm)
   Genes: MET2

19. O-acetylhomoserine (thiol)-lyase (r_0813)
   hydrogen sulfide + O-acetyl-L-homoserine => acetate + L-homocysteine  (cytoplasm)
   Genes: MET17
   Note: model.S(601,655) curated (PR #222)

20. O-succinylhomoserine lyase (L-cysteine) (r_0815)
   L-cysteine + O-succinyl-L-homoserine <=> H+ + L-cystathionine + succinate  (cytoplasm)
   Genes: HSU1 or YML082W or CYS3

21. cystathionine g-lyase (r_0310)
   H2O + L-cystathionine => 2-oxobutanoate + ammonium + L-cysteine  (cytoplasm)
   Genes: CYS3

22. L-cysteate bisulfite-lyase (deaminating) (r_4411)
   H2O + L-cysteate => ammonium + H+ + pyruvate + sulphite  (cytoplasm)

Genes: UTR4, ADI1, BAT1, BAT2, ARO8, ARO9, MEU1, MET6, MDE1, MRI1, SAH1, CYS3, DPH5, MHT1, SAM4, MET2, SAM2, SAM1, MET17, HSU1, YML082W, YKL069W, ISU2, ISU1